Pathway: Metabolic pathways - Methyloceanibacter caenitepidi (part 2 of 7)
KEGG pathway mcg01100
Organism: Methyloceanibacter caenitepidi (Prokaryotes > Bacteria > Alphaproteobacteria > Methyloceanibacter)
The steps and any description are KEGG's general ones. This genome's genes are matched to them by orthology.
Only part of this genome's gene assignments is listed here.

## Gluconeogenesis, oxaloacetate => fructose-6P (module M00003, complete in this genome)
1. Oxaloacetate <=> Phosphoenolpyruvate. GTP + Oxaloacetate <=> GDP + Phosphoenolpyruvate + CO2 (R00431, EC 4.1.1.32). Catalysed by phosphoenolpyruvate carboxykinase (GTP): GL4_0586. Alternatively: ITP + Oxaloacetate <=> IDP + Phosphoenolpyruvate + CO2 (R00726, EC 4.1.1.32). Catalysed by phosphoenolpyruvate carboxykinase (GTP): GL4_0586.
2. Phosphoenolpyruvate <=> 2-Phospho-D-glycerate. Reaction R00658 (GL4_2130), as in step 9 of module M00001.
3. 2-Phospho-D-glycerate <=> 3-Phospho-D-glycerate. Reaction R01518 (GL4_0197, GL4_0292), as in step 8 of module M00001.
4. 3-Phospho-D-glycerate <=> 3-Phospho-D-glyceroyl phosphate. Reaction R01512 (GL4_1649), as in step 7 of module M00001.
5. 3-Phospho-D-glyceroyl phosphate <=> D-Glyceraldehyde 3-phosphate. Reaction R01061 (GL4_1648), as in step 6 of module M00001.
6. D-Glyceraldehyde 3-phosphate <=> Glycerone phosphate. Reaction R01015 (GL4_2116), as in step 5 of module M00001.
7. Glycerone phosphate + D-Glyceraldehyde 3-phosphate <=> D-Fructose 1,6-bisphosphate. Reaction R01068 (GL4_2760), as in step 4 of module M00001.
8. D-Fructose 1,6-bisphosphate <=> D-Fructose 6-phosphate. D-Fructose 1,6-bisphosphate + H2O <=> D-Fructose 6-phosphate + Orthophosphate (R00762, EC 3.1.3.11). Catalysed by fructose-1,6-bisphosphatase II: GL4_1645; fructose-1,6-bisphosphatase II / sedoheptulose-1,7-bisphosphatase: GL4_2015.

## C5 isoprenoid biosynthesis, non-mevalonate pathway (module M00096, complete in this genome)
1. D-Glyceraldehyde 3-phosphate + Pyruvate <=> 1-Deoxy-D-xylulose 5-phosphate. Pyruvate + D-Glyceraldehyde 3-phosphate <=> 1-Deoxy-D-xylulose 5-phosphate + CO2 (R05636, EC 2.2.1.7). Catalysed by 1-deoxy-D-xylulose-5-phosphate synthase: GL4_1078.
2. 1-Deoxy-D-xylulose 5-phosphate <=> 2-C-Methyl-D-erythritol 4-phosphate. 2-C-Methyl-D-erythritol 4-phosphate + NADP+ <=> 1-Deoxy-D-xylulose 5-phosphate + NADPH + H+ (R05688, EC 1.1.1.267). Catalysed by 1-deoxy-D-xylulose-5-phosphate reductoisomerase: GL4_2096.
3. 2-C-Methyl-D-erythritol 4-phosphate <=> 4-(Cytidine 5'-diphospho)-2-C-methyl-D-erythritol. 2-C-Methyl-D-erythritol 4-phosphate + CTP <=> 4-(Cytidine 5'-diphospho)-2-C-methyl-D-erythritol + Diphosphate (R05633, EC 2.7.7.60). Catalysed by 2-C-methyl-D-erythritol 4-phosphate cytidylyltransferase / 2-C-methyl-D-erythritol 2,4-cyclodiphosphate synthase: GL4_2144.
4. 4-(Cytidine 5'-diphospho)-2-C-methyl-D-erythritol <=> 2-Phospho-4-(cytidine 5'-diphospho)-2-C-methyl-D-erythritol. 4-(Cytidine 5'-diphospho)-2-C-methyl-D-erythritol + ATP <=> 2-Phospho-4-(cytidine 5'-diphospho)-2-C-methyl-D-erythritol + ADP (R05634, EC 2.7.1.148). Catalysed by 4-diphosphocytidyl-2-C-methyl-D-erythritol kinase: GL4_1033.
5. 2-Phospho-4-(cytidine 5'-diphospho)-2-C-methyl-D-erythritol <=> 2-C-Methyl-D-erythritol 2,4-cyclodiphosphate. 2-Phospho-4-(cytidine 5'-diphospho)-2-C-methyl-D-erythritol <=> 2-C-Methyl-D-erythritol 2,4-cyclodiphosphate + CMP (R05637, EC 4.6.1.12). Catalysed by 2-C-methyl-D-erythritol 4-phosphate cytidylyltransferase / 2-C-methyl-D-erythritol 2,4-cyclodiphosphate synthase: GL4_2144.
6. 2-C-Methyl-D-erythritol 2,4-cyclodiphosphate <=> 1-Hydroxy-2-methyl-2-butenyl 4-diphosphate. 2-C-Methyl-D-erythritol 2,4-cyclodiphosphate + 2 Reduced ferredoxin <=> 1-Hydroxy-2-methyl-2-butenyl 4-diphosphate + H2O + 2 Oxidized ferredoxin (R08689, EC 1.17.7.1). Catalysed by (E)-4-hydroxy-3-methylbut-2-enyl-diphosphate synthase: GL4_0028. Alternatively: 1-Hydroxy-2-methyl-2-butenyl 4-diphosphate + H2O + Oxidized flavodoxin <=> 2-C-Methyl-D-erythritol 2,4-cyclodiphosphate + Reduced flavodoxin (R10859, EC 1.17.7.3). Catalysed by (E)-4-hydroxy-3-methylbut-2-enyl-diphosphate synthase: GL4_0028.
7. 1-Hydroxy-2-methyl-2-butenyl 4-diphosphate <=> Isopentenyl diphosphate. 1-Hydroxy-2-methyl-2-butenyl 4-diphosphate + 2 Reduced ferredoxin + 2 H+ <=> Isopentenyl diphosphate + 2 Oxidized ferredoxin + H2O (R05884, EC 1.17.7.4). Catalysed by 4-hydroxy-3-methylbut-2-en-1-yl diphosphate reductase: GL4_1004.
8. Isopentenyl diphosphate <=> Dimethylallyl diphosphate (R01123, EC 5.3.3.2). Catalysed by isopentenyl-diphosphate Delta-isomerase: GL4_3106.

## PreQ1 biosynthesis, GTP => 7-Aminomethyl-7-deazaguanine (module M00988, complete in this genome)
1. GTP <=> Formamidopyrimidine nucleoside triphosphate. GTP + H2O <=> Formamidopyrimidine nucleoside triphosphate (R00428, EC 3.5.4.16). Catalysed by GTP cyclohydrolase IA: GL4_2377.
2. Formamidopyrimidine nucleoside triphosphate <=> 2,5-Diaminopyrimidine nucleoside triphosphate. Formamidopyrimidine nucleoside triphosphate + H2O <=> 2,5-Diaminopyrimidine nucleoside triphosphate + Formate (R05046, EC 3.5.4.16). Catalysed by GTP cyclohydrolase IA: GL4_2377.
3. 2,5-Diaminopyrimidine nucleoside triphosphate <=> 2,5-Diamino-6-(5'-triphosphoryl-3',4'-trihydroxy-2'-oxopentyl)-amino-4-oxopyrimidine (R05048, EC 3.5.4.16). Catalysed by GTP cyclohydrolase IA: GL4_2377.
4. 2,5-Diamino-6-(5'-triphosphoryl-3',4'-trihydroxy-2'-oxopentyl)-amino-4-oxopyrimidine <=> 7,8-Dihydroneopterin 3'-triphosphate. 7,8-Dihydroneopterin 3'-triphosphate + H2O <=> 2,5-Diamino-6-(5'-triphosphoryl-3',4'-trihydroxy-2'-oxopentyl)-amino-4-oxopyrimidine (R04639, EC 3.5.4.16). Catalysed by GTP cyclohydrolase IA: GL4_2377.
5. 7,8-Dihydroneopterin 3'-triphosphate <=> 6-Carboxy-5,6,7,8-tetrahydropterin. 7,8-Dihydroneopterin 3'-triphosphate + H2O <=> 6-Carboxy-5,6,7,8-tetrahydropterin + Acetaldehyde + Triphosphate (R09959, EC 4.1.2.50). Catalysed by 6-pyruvoyltetrahydropterin/6-carboxytetrahydropterin synthase: GL4_2124.
6. 6-Carboxy-5,6,7,8-tetrahydropterin <=> 7-Carboxy-7-carbaguanine. 6-Carboxy-5,6,7,8-tetrahydropterin <=> 7-Carboxy-7-carbaguanine + Ammonia (R10002, EC 4.3.99.3). Catalysed by 7-carboxy-7-deazaguanine synthase: GL4_2125.
7. 7-Carboxy-7-carbaguanine <=> 7-Cyano-7-carbaguanine. 2 ATP + Ammonia + 7-Carboxy-7-carbaguanine <=> 2 AMP + 2 Diphosphate + 7-Cyano-7-carbaguanine (R09978, EC 6.3.4.20). Catalysed by 7-cyano-7-deazaguanine synthase: GL4_2129.
8. 7-Cyano-7-carbaguanine <=> 7-Aminomethyl-7-carbaguanine. 7-Aminomethyl-7-carbaguanine + 2 NADP+ <=> 7-Cyano-7-carbaguanine + 2 NADPH + 2 H+ (R07605, EC 1.7.1.13). Catalysed by 7-cyano-7-deazaguanine reductase: GL4_2123.

## Shikimate pathway, phosphoenolpyruvate + erythrose-4P => chorismate (module M00022, complete in this genome)
1. Phosphoenolpyruvate + D-Erythrose 4-phosphate <=> 2-Dehydro-3-deoxy-D-arabino-heptonate 7-phosphate. Phosphoenolpyruvate + D-Erythrose 4-phosphate + H2O <=> 2-Dehydro-3-deoxy-D-arabino-heptonate 7-phosphate + Orthophosphate (R01826, EC 2.5.1.54). Catalysed by 3-deoxy-7-phosphoheptulonate synthase: GL4_2473.
2. 2-Dehydro-3-deoxy-D-arabino-heptonate 7-phosphate <=> 3-Dehydroquinate. 2-Dehydro-3-deoxy-D-arabino-heptonate 7-phosphate <=> 3-Dehydroquinate + Orthophosphate (R03083, EC 4.2.3.4). Catalysed by 3-dehydroquinate synthase: GL4_3294.
3. 3-Dehydroquinate <=> 3-Dehydroshikimate. 3-Dehydroquinate <=> 3-Dehydroshikimate + H2O (R03084, EC 4.2.1.10). Catalysed by 3-dehydroquinate dehydratase II: GL4_1737.
4. 3-Dehydroshikimate <=> Shikimate. Shikimate + NADP+ <=> 3-Dehydroshikimate + NADPH + H+ (R02413, EC 1.1.1.25). Catalysed by shikimate dehydrogenase: GL4_0319.
5. Shikimate <=> Shikimate 3-phosphate. ATP + Shikimate <=> ADP + Shikimate 3-phosphate (R02412, EC 2.7.1.71). Catalysed by shikimate kinase: GL4_3293.
6. Shikimate 3-phosphate <=> 5-O-(1-Carboxyvinyl)-3-phosphoshikimate. Phosphoenolpyruvate + Shikimate 3-phosphate <=> Orthophosphate + 5-O-(1-Carboxyvinyl)-3-phosphoshikimate (R03460, EC 2.5.1.19). Catalysed by 3-phosphoshikimate 1-carboxyvinyltransferase: GL4_0551.
7. 5-O-(1-Carboxyvinyl)-3-phosphoshikimate <=> Chorismate. 5-O-(1-Carboxyvinyl)-3-phosphoshikimate <=> Chorismate + Orthophosphate (R01714, EC 4.2.3.5). Catalysed by chorismate synthase: GL4_1087.

## UDP-MurNAc biosynthesis, Fru-6P => UDP-MurNAc (module M00995, complete in this genome)
1. D-Fructose 6-phosphate <=> D-Glucosamine 6-phosphate. L-Glutamine + D-Fructose 6-phosphate <=> L-Glutamate + D-Glucosamine 6-phosphate (R00768, EC 2.6.1.16). Catalysed by glutamine---fructose-6-phosphate transaminase (isomerizing): GL4_1907.
2. D-Glucosamine 6-phosphate <=> alpha-D-Glucosamine 1-phosphate. alpha-D-Glucosamine 1-phosphate <=> D-Glucosamine 6-phosphate (R02060, EC 5.4.2.10). Catalysed by phosphoglucosamine mutase: GL4_2995.
3. alpha-D-Glucosamine 1-phosphate <=> N-Acetyl-alpha-D-glucosamine 1-phosphate. Acetyl-CoA + alpha-D-Glucosamine 1-phosphate <=> CoA + N-Acetyl-alpha-D-glucosamine 1-phosphate (R05332, EC 2.3.1.157). Catalysed by bifunctional UDP-N-acetylglucosamine pyrophosphorylase / glucosamine-1-phosphate N-acetyltransferase: GL4_1906.
4. N-Acetyl-alpha-D-glucosamine 1-phosphate <=> UDP-N-acetyl-alpha-D-glucosamine. UTP + N-Acetyl-alpha-D-glucosamine 1-phosphate <=> Diphosphate + UDP-N-acetyl-alpha-D-glucosamine (R00416, EC 2.7.7.23). Catalysed by bifunctional UDP-N-acetylglucosamine pyrophosphorylase / glucosamine-1-phosphate N-acetyltransferase: GL4_1906.
5. UDP-N-acetyl-alpha-D-glucosamine <=> UDP-N-acetyl-3-(1-carboxyvinyl)-D-glucosamine. Phosphoenolpyruvate + UDP-N-acetyl-alpha-D-glucosamine <=> UDP-N-acetyl-3-(1-carboxyvinyl)-D-glucosamine + Orthophosphate (R00660, EC 2.5.1.7). Catalysed by UDP-N-acetylglucosamine 1-carboxyvinyltransferase: GL4_0897.
6. UDP-N-acetyl-3-(1-carboxyvinyl)-D-glucosamine <=> UDP-N-acetylmuramate. UDP-N-acetylmuramate + NAD+ <=> UDP-N-acetyl-3-(1-carboxyvinyl)-D-glucosamine + NADH + H+ (R03191, EC 1.3.1.98). Catalysed by UDP-N-acetylmuramate dehydrogenase: GL4_1579. Alternatively: UDP-N-acetylmuramate + NADP+ <=> UDP-N-acetyl-3-(1-carboxyvinyl)-D-glucosamine + NADPH + H+ (R03192, EC 1.3.1.98). Catalysed by UDP-N-acetylmuramate dehydrogenase: GL4_1579.

## Tryptophan biosynthesis, chorismate => tryptophan (module M00023, complete in this genome)
1. Chorismate <=> Anthranilate. Chorismate + Ammonia <=> Anthranilate + Pyruvate + H2O (R00985, EC 4.1.3.27). Catalysed by anthranilate synthase component I: GL4_2113; anthranilate synthase component II: GL4_2111. Alternatively: Chorismate + L-Glutamine <=> Anthranilate + Pyruvate + L-Glutamate (R00986, EC 4.1.3.27). Catalysed by anthranilate synthase component I: GL4_2113; anthranilate synthase component II: GL4_2111.
2. Anthranilate <=> N-(5-Phospho-D-ribosyl)anthranilate. N-(5-Phospho-D-ribosyl)anthranilate + Diphosphate <=> Anthranilate + 5-Phospho-alpha-D-ribose 1-diphosphate (R01073, EC 2.4.2.18). Catalysed by anthranilate phosphoribosyltransferase: GL4_2110.
3. N-(5-Phospho-D-ribosyl)anthranilate <=> 1-(2-Carboxyphenylamino)-1-deoxy-D-ribulose 5-phosphate (R03509, EC 5.3.1.24). Catalysed by phosphoribosylanthranilate isomerase: GL4_0559; phosphoribosyl isomerase A: GL4_1782.
4. 1-(2-Carboxyphenylamino)-1-deoxy-D-ribulose 5-phosphate <=> Indoleglycerol phosphate. 1-(2-Carboxyphenylamino)-1-deoxy-D-ribulose 5-phosphate <=> Indoleglycerol phosphate + CO2 + H2O (R03508, EC 4.1.1.48). Catalysed by indole-3-glycerol phosphate synthase: GL4_2109.
5. Indoleglycerol phosphate <=> L-Tryptophan. L-Serine + Indoleglycerol phosphate <=> L-Tryptophan + D-Glyceraldehyde 3-phosphate + H2O (R02722, EC 4.2.1.20). Catalysed by tryptophan synthase alpha chain: GL4_0561; tryptophan synthase beta chain: GL4_0560.

## Ornithine biosynthesis, glutamate => ornithine (module M00028, complete in this genome)
1. L-Glutamate <=> N-Acetyl-L-glutamate. Acetyl-CoA + L-Glutamate <=> CoA + N-Acetyl-L-glutamate (R00259, EC 2.3.1.1). Catalysed by glutamate N-acetyltransferase / amino-acid N-acetyltransferase: GL4_3282.
2. N-Acetyl-L-glutamate <=> N-Acetyl-L-glutamate 5-phosphate. ATP + N-Acetyl-L-glutamate <=> ADP + N-Acetyl-L-glutamate 5-phosphate (R02649, EC 2.7.2.8). Catalysed by acetylglutamate kinase: GL4_0778.
3. N-Acetyl-L-glutamate 5-phosphate <=> N-Acetyl-L-glutamate 5-semialdehyde. N-Acetyl-L-glutamate 5-semialdehyde + Orthophosphate + NADP+ <=> N-Acetyl-L-glutamate 5-phosphate + NADPH + H+ (R03443, EC 1.2.1.38). Catalysed by N-acetyl-gamma-glutamyl-phosphate reductase: GL4_2010.
4. N-Acetyl-L-glutamate 5-semialdehyde <=> N-Acetylornithine. N-Acetylornithine + 2-Oxoglutarate <=> N-Acetyl-L-glutamate 5-semialdehyde + L-Glutamate (R02283, EC 2.6.1.11). Catalysed by acetylornithine/N-succinyldiaminopimelate aminotransferase: GL4_0836.
5. N-Acetylornithine <=> L-Ornithine. N-Acetylornithine + H2O <=> Acetate + L-Ornithine (R00669, EC 3.5.1.16). Catalysed by acetylornithine deacetylase: GL4_0839. Alternatively: N-Acetylornithine + L-Glutamate <=> L-Ornithine + N-Acetyl-L-glutamate (R02282, EC 2.3.1.35). Catalysed by glutamate N-acetyltransferase / amino-acid N-acetyltransferase: GL4_3282.

## Threonine biosynthesis, aspartate => homoserine => threonine (module M00018, complete in this genome)
1. L-Aspartate <=> 4-Phospho-L-aspartate. Reaction R00480 (GL4_3273), as in step 1 of module M00016.
2. 4-Phospho-L-aspartate <=> L-Aspartate 4-semialdehyde. Reaction R02291 (GL4_0087), as in step 2 of module M00016.
3. L-Aspartate 4-semialdehyde <=> L-Homoserine. L-Homoserine + NAD+ <=> L-Aspartate 4-semialdehyde + NADH + H+ (R01773, EC 1.1.1.3). Catalysed by homoserine dehydrogenase: GL4_2014. Alternatively: L-Homoserine + NADP+ <=> L-Aspartate 4-semialdehyde + NADPH + H+ (R01775, EC 1.1.1.3). Catalysed by homoserine dehydrogenase: GL4_2014.
4. L-Homoserine <=> O-Phospho-L-homoserine. ATP + L-Homoserine <=> ADP + O-Phospho-L-homoserine (R01771, EC 2.7.1.39). Catalysed by homoserine kinase type II: GL4_1003.
5. O-Phospho-L-homoserine <=> L-Threonine. O-Phospho-L-homoserine + H2O <=> L-Threonine + Orthophosphate (R01466, EC 4.2.3.1). Catalysed by threonine synthase: GL4_0994.

## Pimeloyl-ACP biosynthesis, BioC-BioH pathway, malonyl-ACP => pimeloyl-ACP (module M00572, complete in this genome)
1. Malonyl-[acyl-carrier protein] <=> Malonyl-[acp] methyl ester. S-Adenosyl-L-methionine + Malonyl-[acyl-carrier protein] <=> S-Adenosyl-L-homocysteine + Malonyl-[acp] methyl ester (R09543, EC 2.1.1.197). Catalysed by malonyl-CoA O-methyltransferase: GL4_1637.
2. Malonyl-[acp] methyl ester <=> 3-Ketoglutaryl-[acp] methyl ester. Malonyl-[acp] methyl ester + Malonyl-[acyl-carrier protein] <=> 3-Ketoglutaryl-[acp] methyl ester + CO2 + Acyl-carrier protein (R10115, EC 2.3.1.179, 2.3.1.41). Catalysed by 3-oxoacyl-[acyl-carrier-protein] synthase I: GL4_0697; 3-oxoacyl-[acyl-carrier-protein] synthase II: GL4_2163.
3. 3-Ketoglutaryl-[acp] methyl ester <=> 3-Hydroxyglutaryl-[acp] methyl ester. Reaction R10116.
4. 3-Hydroxyglutaryl-[acp] methyl ester <=> Enoylglutaryl-[acp] methyl ester. 3-Hydroxyglutaryl-[acp] methyl ester <=> Enoylglutaryl-[acp] methyl ester + H2O (R10117, EC 4.2.1.59). Catalysed by 3-hydroxyacyl-[acyl-carrier-protein] dehydratase: GL4_2100.
5. Enoylglutaryl-[acp] methyl ester <=> Glutaryl-[acp] methyl ester. Reaction R10118.
6. Glutaryl-[acp] methyl ester <=> 3-Ketopimeloyl-[acp] methyl ester. Glutaryl-[acp] methyl ester + Malonyl-[acyl-carrier protein] <=> 3-Ketopimeloyl-[acp] methyl ester + CO2 + Acyl-carrier protein (R10119, EC 2.3.1.179, 2.3.1.41). Catalysed by 3-oxoacyl-[acyl-carrier-protein] synthase I: GL4_0697; 3-oxoacyl-[acyl-carrier-protein] synthase II: GL4_2163.
7. 3-Ketopimeloyl-[acp] methyl ester <=> 3-Hydroxypimeloyl-[acp] methyl ester. Reaction R10120.
8. 3-Hydroxypimeloyl-[acp] methyl ester <=> Enoylpimeloyl-[acp] methyl ester. 3-Hydroxypimeloyl-[acp] methyl ester <=> Enoylpimeloyl-[acp] methyl ester + H2O (R10121, EC 4.2.1.59). Catalysed by 3-hydroxyacyl-[acyl-carrier-protein] dehydratase: GL4_2100.
9. Enoylpimeloyl-[acp] methyl ester <=> Pimeloyl-[acyl-carrier protein] methyl ester. Reaction R10122.
10. Pimeloyl-[acyl-carrier protein] methyl ester <=> Pimeloyl-[acyl-carrier protein]. Pimeloyl-[acyl-carrier protein] methyl ester + H2O <=> Pimeloyl-[acyl-carrier protein] + Methanol (R09725, EC 3.1.1.85). Catalysed by pimeloyl-[acyl-carrier protein] methyl ester esterase: GL4_1636.

## Pyrimidine ribonucleotide biosynthesis, UMP => UDP/UTP,CDP/CTP (module M00052, complete in this genome)
1. UMP <=> UDP. ATP + UMP <=> ADP + UDP (R00158, EC 2.7.4.22). Catalysed by uridylate kinase: GL4_2092.
2. UDP <=> UTP. ATP + UDP <=> ADP + UTP (R00156, EC 2.7.4.6). Catalysed by nucleoside-diphosphate kinase: GL4_2419.
3. UTP <=> CTP. ATP + UTP + Ammonia <=> ADP + Orthophosphate + CTP (R00571, EC 6.3.4.2). Catalysed by CTP synthase: GL4_2119. Alternatively: ATP + UTP + L-Glutamine + H2O <=> ADP + Orthophosphate + CTP + L-Glutamate (R00573, EC 6.3.4.2). Catalysed by CTP synthase: GL4_2119.
4. CTP <=> CDP. ATP + CDP <=> ADP + CTP (R00570, EC 2.7.4.6). Catalysed by nucleoside-diphosphate kinase: GL4_2419.

## NAD biosynthesis, aspartate => quinolinate => NAD (module M00115, complete in this genome)
1. L-Aspartate <=> Iminoaspartate. L-Aspartate + Oxygen <=> Iminoaspartate + Hydrogen peroxide (R00481, EC 1.4.3.16). Catalysed by L-aspartate oxidase: GL4_1050.
2. Iminoaspartate <=> Quinolinate. Quinolinate + 2 H2O + Orthophosphate <=> Iminoaspartate + Glycerone phosphate (R04292, EC 2.5.1.72). Catalysed by quinolinate synthase: GL4_1051.
3. Quinolinate <=> Nicotinate D-ribonucleotide. Nicotinate D-ribonucleotide + Diphosphate + CO2 <=> Quinolinate + 5-Phospho-alpha-D-ribose 1-diphosphate (R03348, EC 2.4.2.19). Catalysed by nicotinate-nucleotide pyrophosphorylase (carboxylating): GL4_1049.
4. Nicotinate D-ribonucleotide <=> Deamino-NAD+. ATP + Nicotinate D-ribonucleotide <=> Diphosphate + Deamino-NAD+ (R03005, EC 2.7.7.18). Catalysed by nicotinate-nucleotide adenylyltransferase: GL4_0124.
5. Deamino-NAD+ <=> NAD+. ATP + Deamino-NAD+ + Ammonia <=> AMP + Diphosphate + NAD+ (R00189, EC 6.3.1.5). Catalysed by NAD+ synthase: GL4_2472.

## Pantothenate biosynthesis, valine/L-aspartate => pantothenate (module M00119, complete in this genome)
1. L-Valine <=> 3-Methyl-2-oxobutanoic acid. Reaction R01214 (GL4_2687), as in step 5 of module M00019.
2. 3-Methyl-2-oxobutanoic acid <=> 2-Dehydropantoate. 5,10-Methylenetetrahydrofolate + 3-Methyl-2-oxobutanoic acid + H2O <=> Tetrahydrofolate + 2-Dehydropantoate (R01226, EC 2.1.2.11). Catalysed by 3-methyl-2-oxobutanoate hydroxymethyltransferase: GL4_2424.
3. 2-Dehydropantoate <=> (R)-Pantoate. (R)-Pantoate + NADP+ <=> 2-Dehydropantoate + NADPH + H+ (R02472, EC 1.1.1.169). Catalysed by 2-dehydropantoate 2-reductase: GL4_2703.
4. New starting compound: L-Aspartate <=> beta-Alanine. L-Aspartate <=> beta-Alanine + CO2 (R00489, EC 4.1.1.11). Catalysed by aspartate 1-decarboxylase: GL4_1529.
5. (R)-Pantoate + beta-Alanine <=> Pantothenate. ATP + (R)-Pantoate + beta-Alanine <=> AMP + Diphosphate + Pantothenate (R02473, EC 6.3.2.1). Catalysed by pantoate--beta-alanine ligase: GL4_2241.

## Coenzyme A biosynthesis, pantothenate => CoA (module M00120, complete in this genome)
1. Pantothenate <=> D-4'-Phosphopantothenate. ATP + Pantothenate <=> ADP + D-4'-Phosphopantothenate (R03018, EC 2.7.1.33). Catalysed by type I pantothenate kinase: GL4_0297.
2. D-4'-Phosphopantothenate <=> (R)-4'-Phosphopantothenoyl-L-cysteine. CTP + D-4'-Phosphopantothenate + L-Cysteine <=> CMP + Diphosphate + (R)-4'-Phosphopantothenoyl-L-cysteine (R04231, EC 6.3.2.5). Catalysed by phosphopantothenoylcysteine decarboxylase / phosphopantothenate---cysteine ligase: GL4_0689.
3. (R)-4'-Phosphopantothenoyl-L-cysteine <=> Pantetheine 4'-phosphate. (R)-4'-Phosphopantothenoyl-L-cysteine <=> Pantetheine 4'-phosphate + CO2 (R03269, EC 4.1.1.36). Catalysed by phosphopantothenoylcysteine decarboxylase / phosphopantothenate---cysteine ligase: GL4_0689.
4. Pantetheine 4'-phosphate <=> Dephospho-CoA. ATP + Pantetheine 4'-phosphate <=> Diphosphate + Dephospho-CoA (R03035, EC 2.7.7.3). Catalysed by pantetheine-phosphate adenylyltransferase: GL4_1879.
5. Dephospho-CoA <=> CoA. ATP + Dephospho-CoA <=> ADP + CoA (R00130, EC 2.7.1.24). Catalysed by dephospho-CoA kinase: GL4_0318.

## Biotin biosynthesis, pimeloyl-ACP/CoA => biotin (module M00123, complete in this genome)
1. Pimeloyl-[acyl-carrier protein] <=> 8-Amino-7-oxononanoate. Pimeloyl-[acyl-carrier protein] + L-Alanine <=> 8-Amino-7-oxononanoate + Acyl-carrier protein + CO2 (R10124, EC 2.3.1.47). Catalysed by 8-amino-7-oxononanoate synthase: GL4_1635.
2. New starting compound: Pimeloyl-CoA <=> 8-Amino-7-oxononanoate. Pimeloyl-CoA + L-Alanine <=> 8-Amino-7-oxononanoate + CoA + CO2 (R03210, EC 2.3.1.47). Catalysed by 8-amino-7-oxononanoate synthase: GL4_1635.
3. 8-Amino-7-oxononanoate <=> 7,8-Diaminononanoate. S-Adenosyl-L-methionine + 8-Amino-7-oxononanoate <=> S-Adenosyl-4-methylthio-2-oxobutanoate + 7,8-Diaminononanoate (R03231, EC 2.6.1.62). Catalysed by adenosylmethionine---8-amino-7-oxononanoate aminotransferase: GL4_1638.
4. 7,8-Diaminononanoate <=> Dethiobiotin. ATP + 7,8-Diaminononanoate + CO2 <=> ADP + Orthophosphate + Dethiobiotin (R03182, EC 6.3.3.3). Catalysed by dethiobiotin synthetase: GL4_1639.
5. Dethiobiotin <=> Biotin. Dethiobiotin + Sulfur donor + 2 S-Adenosyl-L-methionine + 2 e- + 2 H+ <=> Biotin + 2 L-Methionine + 2 5'-Deoxyadenosine (R01078, EC 2.8.1.6). Catalysed by biotin synthase: GL4_1634.

## Adenine ribonucleotide biosynthesis, IMP => ADP,ATP (module M00049, complete in this genome)
1. IMP <=> N6-(1,2-Dicarboxyethyl)-AMP. GTP + IMP + L-Aspartate <=> GDP + Orthophosphate + N6-(1,2-Dicarboxyethyl)-AMP (R01135, EC 6.3.4.4). Catalysed by adenylosuccinate synthase: GL4_2992.
2. N6-(1,2-Dicarboxyethyl)-AMP <=> AMP. N6-(1,2-Dicarboxyethyl)-AMP <=> Fumarate + AMP (R01083, EC 4.3.2.2). Catalysed by adenylosuccinate lyase: GL4_1707.
3. AMP <=> ADP. ATP + AMP <=> 2 ADP (R00127, EC 2.7.4.3). Catalysed by adenylate kinase: GL4_2287.
4. ADP <=> ATP. ATP + NDP <=> ADP + Nucleoside triphosphate (R00331, EC 2.7.4.6). Catalysed by nucleoside-diphosphate kinase: GL4_2419.

## C1-unit interconversion, prokaryotes (module M00140, complete in this genome)
1. Tetrahydrofolate <=> 5,10-Methylenetetrahydrofolate. Reaction R00945 (GL4_1969), as in step 1 of module M00346.
2. 5,10-Methylenetetrahydrofolate <=> 5,10-Methenyltetrahydrofolate. 5,10-Methylenetetrahydrofolate + NADP+ <=> 5,10-Methenyltetrahydrofolate + NADPH (R01220, EC 1.5.1.5). Catalysed by methylenetetrahydrofolate/methylenetetrahydromethanopterin dehydrogenase (NADP+): GL4_3376.
3. 5,10-Methenyltetrahydrofolate <=> 10-Formyltetrahydrofolate. 5,10-Methenyltetrahydrofolate + H2O <=> 10-Formyltetrahydrofolate + H+ (R01655, EC 3.5.4.9). Catalysed by methenyltetrahydrofolate cyclohydrolase: GL4_3375.
4. 10-Formyltetrahydrofolate <=> Tetrahydrofolate. Tetrahydrofolate + Formate + ATP <=> ADP + Orthophosphate + 10-Formyltetrahydrofolate (R00943, EC 6.3.4.3). Catalysed by formate--tetrahydrofolate ligase: GL4_3380.

## Glycine cleavage system (module M00621, complete in this genome)
1. Glycine + Lipoylprotein <=> [Protein]-S8-aminomethyldihydrolipoyllysine + CO2 (R03425, EC 1.4.4.2). Catalysed by glycine cleavage system P protein (glycine dehydrogenase): GL4_3225.
2. [Protein]-S8-aminomethyldihydrolipoyllysine + Tetrahydrofolate <=> Dihydrolipoylprotein + 5,10-Methylenetetrahydrofolate + Ammonia (R04125, EC 2.1.2.10). Catalysed by glycine cleavage system T protein (aminomethyltransferase): GL4_3227.
3. Dihydrolipoylprotein <=> Lipoylprotein. Dihydrolipoylprotein + NAD+ <=> Lipoylprotein + NADH + H+ (R03815, EC 1.8.1.4). Catalysed by dihydrolipoyl dehydrogenase: GL4_2138.
4. From the substrate of step 2: Glycine + Tetrahydrofolate <=> Ammonia + 5,10-Methylenetetrahydrofolate. Glycine + Tetrahydrofolate + NAD+ <=> 5,10-Methylenetetrahydrofolate + Ammonia + CO2 + NADH + H+ (R01221, EC 1.4.1.27). Catalysed by glycine cleavage system P protein (glycine dehydrogenase): GL4_3225; dihydrolipoyl dehydrogenase: GL4_2138; glycine cleavage system T protein (aminomethyltransferase): GL4_3227; glycine cleavage system H protein: GL4_3226.

## Assimilatory nitrate reduction, nitrate => ammonia (module M00531, complete in this genome)
1. Nitrate <=> Nitrite. Nitrite + Acceptor + H2O <=> Nitrate + Reduced acceptor (R00798, EC 1.7.99.-). Catalysed by nitrate reductase / nitrite oxidoreductase, alpha subunit: GL4_1119; nitrate reductase / nitrite oxidoreductase, beta subunit: GL4_1120; assimilatory nitrate reductase catalytic subunit: GL4_2796; nitrate reductase gamma subunit: GL4_1122.
2. Nitrite <=> Ammonia. Ammonia + 2 H2O + 6 Oxidized ferredoxin <=> Nitrite + 6 Reduced ferredoxin + 6 H+ (R00790, EC 1.7.7.1). Catalysed by ferredoxin-nitrite reductase: GL4_2798. Alternatively: Ammonia + 3 NAD+ + 2 H2O <=> Nitrite + 3 NADH + 3 H+ (R00787, EC 1.7.1.4). Catalysed by nitrite reductase [NAD(P)H] large subunit: GL4_2799. Alternatively: Ammonia + 3 NADP+ + 2 H2O <=> Nitrite + 3 NADPH + 3 H+ (R00789, EC 1.7.1.4). Catalysed by nitrite reductase [NAD(P)H] large subunit: GL4_2799.

## Leucine biosynthesis, 2-oxoisovalerate => 2-oxoisocaproate (module M00432, complete in this genome)
1. 3-Methyl-2-oxobutanoic acid + Acetyl-CoA <=> alpha-Isopropylmalate. alpha-Isopropylmalate + CoA <=> Acetyl-CoA + 3-Methyl-2-oxobutanoic acid + H2O (R01213, EC 2.3.3.13). Catalysed by 2-isopropylmalate synthase: GL4_1619.
2. alpha-Isopropylmalate => (2R,3S)-3-Isopropylmalate. alpha-Isopropylmalate <=> 2-Isopropylmaleate + H2O (R03968, EC 4.2.1.33). Catalysed by 3-isopropylmalate/(R)-2-methylmalate dehydratase large subunit: GL4_0077; 3-isopropylmalate/(R)-2-methylmalate dehydratase small subunit: GL4_0083. Then: (2R,3S)-3-Isopropylmalate <=> 2-Isopropylmaleate + H2O (R04001, EC 4.2.1.33). Catalysed by 3-isopropylmalate/(R)-2-methylmalate dehydratase large subunit: GL4_0077; 3-isopropylmalate/(R)-2-methylmalate dehydratase small subunit: GL4_0083.
3. (2R,3S)-3-Isopropylmalate <=> 4-Methyl-2-oxopentanoate. (2R,3S)-3-Isopropylmalate + NAD+ <=> (2S)-2-Isopropyl-3-oxosuccinate + NADH + H+ (R04426, EC 1.1.1.85). Catalysed by 3-isopropylmalate dehydrogenase: GL4_0085. Then: 4-Methyl-2-oxopentanoate + CO2 <=> (2S)-2-Isopropyl-3-oxosuccinate (R01652). Non-enzymatic.

## Fatty acid biosynthesis, initiation (module M00082, complete in this genome)
1. Acetyl-CoA <=> Malonyl-CoA. ATP + Acetyl-CoA + HCO3- <=> ADP + Orthophosphate + Malonyl-CoA (R00742, EC 6.4.1.2). Catalysed by acetyl-CoA carboxylase, biotin carboxylase subunit: GL4_1735; acetyl-CoA carboxylase carboxyl transferase subunit alpha: GL4_3290; acetyl-CoA carboxylase carboxyl transferase subunit beta: GL4_0562; acetyl-CoA carboxylase biotin carboxyl carrier protein: GL4_1736.
2. Malonyl-CoA <=> Malonyl-[acyl-carrier protein]. Malonyl-CoA + Acyl-carrier protein <=> CoA + Malonyl-[acyl-carrier protein] (R01626, EC 2.3.1.39). Catalysed by [acyl-carrier-protein] S-malonyltransferase: GL4_2166.
3. From the substrate of step 1: Acetyl-CoA <=> Acetyl-[acyl-carrier protein]. Reaction R01624.
4. Acetyl-[acyl-carrier protein] + Malonyl-[acyl-carrier protein] <=> Acetoacetyl-[acp]. Reaction R04355 (GL4_0697, GL4_2163), as in step 1 of module M00083.
* Alternative to steps 3-4: Acetyl-CoA + Malonyl-[acyl-carrier protein] <=> Acetoacetyl-[acp]. Acetyl-CoA + Malonyl-[acyl-carrier protein] <=> Acetoacetyl-[acp] + CoA + CO2 (R10707, EC 2.3.1.180). Catalysed by 3-oxoacyl-[acyl-carrier-protein] synthase III: GL4_1981.

## Lipoic acid biosynthesis, plants and bacteria, octanoyl-ACP => dihydrolipoyl-E2/H (module M00881, complete in this genome)
1. Octanoyl-[acp] <=> [Lipoyl-carrier protein E2]-N6-octanoyl-L-lysine. Octanoyl-[acp] + Lipoyl-carrier protein E2 <=> [Lipoyl-carrier protein E2]-N6-octanoyl-L-lysine + Acyl-carrier protein (R12427, EC 2.3.1.181). Catalysed by lipoyl(octanoyl) transferase: GL4_2261.
2. [Lipoyl-carrier protein E2]-N6-octanoyl-L-lysine <=> Enzyme N6-(dihydrolipoyl)lysine. [Lipoyl-carrier protein E2]-N6-octanoyl-L-lysine + [Fe-S] cluster scaffold protein carrying a [4Fe-4S]2+ cluster + 2 S-Adenosyl-L-methionine + 2 Reduced [2Fe-2S] ferredoxin + 8 H+ <=> Enzyme N6-(dihydrolipoyl)lysine + [Fe-S] cluster scaffold protein + 2 Hydrogen sulfide + 4 Fe2+ + 2 L-Methionine + 2 5'-Deoxyadenosine + 2 Oxidized [2Fe-2S] ferredoxin (R12423, EC 2.8.1.8). Catalysed by lipoyl synthase: GL4_2141.
3. From the substrate of step 1: Octanoyl-[acp] <=> [Glycine cleavage system H]-N6-octanoyl-L-lysine. Octanoyl-[acp] + Glycine cleavage system H <=> [Glycine cleavage system H]-N6-octanoyl-L-lysine + Acyl-carrier protein (R12428, EC 2.3.1.181). Catalysed by lipoyl(octanoyl) transferase: GL4_2261.
4. [Glycine cleavage system H]-N6-octanoyl-L-lysine <=> Dihydrolipoylprotein. [Glycine cleavage system H]-N6-octanoyl-L-lysine + [Fe-S] cluster scaffold protein carrying a [4Fe-4S]2+ cluster + 2 S-Adenosyl-L-methionine + 2 Reduced [2Fe-2S] ferredoxin + 8 H+ <=> Dihydrolipoylprotein + [Fe-S] cluster scaffold protein + 2 Hydrogen sulfide + 4 Fe2+ + 2 L-Methionine + 2 5'-Deoxyadenosine + 2 Oxidized [2Fe-2S] ferredoxin (R12424, EC 2.8.1.8). Catalysed by lipoyl synthase: GL4_2141.

## Serine biosynthesis, glycerate-3P => serine (module M00020, complete in this genome)
1. 3-Phospho-D-glycerate <=> 3-Phosphonooxypyruvate. 3-Phospho-D-glycerate + NAD+ <=> 3-Phosphonooxypyruvate + NADH + H+ (R01513, EC 1.1.1.95). Catalysed by D-3-phosphoglycerate dehydrogenase / 2-oxoglutarate reductase: GL4_1320.
